Lactobacillus kefiranofaciens subsp. kefiranofaciens DSM 5016 = JCM 6985 (Tjmoutinho/Lactobacillus): Galactose metabolism
Organism: Lactobacillus kefiranofaciens subsp. kefiranofaciens DSM 5016 = JCM 6985
12 reactions and 13 genes.
The model file names no subsystems; reactions are grouped by the subsystem or pathway that their identifiers have in BiGG, VMH, KEGG or MetaCyc, so a group may be only a fragment of its pathway.

reaction | equation | compartment | EC | gene rule | PMID
rxn02316_c: UTP:D-Tagatose 6-phosphate 1-phosphotransferase | UTP + D-Tagatose 6-phosphate <-> UDP + H+ + D-Tagatose 1,6-biphosphate | cytosol | 2.7.1.11 | 1423827_._3_._peg_._1729 or 1423827_._3_._peg_._1730 | -
rxn02315_c: CTP:D-Tagatose 6-phosphate 1-phosphotransferase | CTP + D-Tagatose 6-phosphate <-> H+ + CDP + D-Tagatose 1,6-biphosphate | cytosol | 2.7.1.11 | 1423827_._3_._peg_._1729 or 1423827_._3_._peg_._1730 | -
rxn02314_c: ATP:D-tagatose-6-phosphate 1-phosphotransferase | ATP + D-Tagatose 6-phosphate <-> ADP + H+ + D-Tagatose 1,6-biphosphate | cytosol | 2.7.1.11, 2.7.1.144, 2.7.1.56 | 1423827_._3_._peg_._1778 or 1423827_._3_._peg_._1976 or (1423827_._3_._peg_._1729 or 1423827_._3_._peg_._1730) or 1423827_._3_._peg_._1052 | -
rxn02317_c: ITP:D-Tagatose 6-phosphate 1-phosphotransferase | ITP + D-Tagatose 6-phosphate <-> H+ + IDP + D-Tagatose 1,6-biphosphate | cytosol | 2.7.1.11 | 1423827_._3_._peg_._1729 or 1423827_._3_._peg_._1730 | -
rxn00214_c: UDPglucose 4-epimerase | UDP-glucose <-> UDP-galactose | cytosol | 5.1.3.2 | 1423827_._3_._peg_._1058 | -
rxn00355_c: UTP:alpha-D-galactose-1-phosphate uridylyltransferase | UTP + D-Galactose 1-phosphate <-> PPi + UDP-galactose | cytosol | 2.7.7.10 | 1423827_._3_._peg_._1051 or 1423827_._3_._peg_._996 | -
rxn02596_c: a-galactosidase (stachyose) | H2O + Stachyose -> Galactose + Melitose | cytosol | 3.2.1.22 | 1423827_._3_._peg_._1044 or 1423827_._3_._peg_._2213 or 1423827_._3_._peg_._2214 or 1423827_._3_._peg_._2379 | -
rxn00817_c: melibiose galactohydrolase | H2O + Melibiose <-> D-Glucose + Galactose | cytosol | 3.2.1.22 | 1423827_._3_._peg_._1044 or 1423827_._3_._peg_._2213 or 1423827_._3_._peg_._2214 or 1423827_._3_._peg_._2379 | -
rxn00808_c: ATP:D-galactose 1-phosphotransferase | ATP + Galactose <-> ADP + H+ + D-Galactose 1-phosphate | cytosol | 2.7.1.6 | 1423827_._3_._peg_._1052 | -
rxn00818_c: Raffinose galactohydrolase | H2O + Melitose -> Sucrose + Galactose | cytosol | 3.2.1.22 | 1423827_._3_._peg_._1044 or 1423827_._3_._peg_._2213 or 1423827_._3_._peg_._2214 or 1423827_._3_._peg_._2379 | -
rxn00575_c: sucrose glucohydrolase | H2O + Sucrose -> D-Glucose + D-Fructose | cytosol | 3.2.1.10, 3.2.1.20, 3.2.1.48 | 1423827_._3_._peg_._1017 | -
rxn03838_c: rxn03838 | H2O + Manninotriose -> Galactose + Melibiose | cytosol | 3.2.1.22 | 1423827_._3_._peg_._1044 or 1423827_._3_._peg_._2213 or 1423827_._3_._peg_._2214 or 1423827_._3_._peg_._2379 | -

Genes: 1423827_._3_._peg_._1729, 1423827_._3_._peg_._1730, 1423827_._3_._peg_._1778, 1423827_._3_._peg_._1976, 1423827_._3_._peg_._1052, 1423827_._3_._peg_._1058, 1423827_._3_._peg_._1017, 1423827_._3_._peg_._1044, 1423827_._3_._peg_._2213, 1423827_._3_._peg_._2214, 1423827_._3_._peg_._2379, 1423827_._3_._peg_._1051, 1423827_._3_._peg_._996